One subsystem of HMR_ecModel (SysBioChalmers/EnzymeConstrained_humanModels), a genome-scale metabolic model of an organism or community that the file does not name: 23767 reactions (part 86 of 108).
The model file names no subsystems; reactions are grouped by the subsystem or pathway that their identifiers have in BiGG, VMH, KEGG or MetaCyc, so a group may be only a fragment of its pathway.

reaction | equation | compartment | EC | gene rule | PMID
(reversible) (No4) | 1.55183e-06 prot_Q9BUP3 [extracellular] + pmet_HMR_9804_REV [mitochondria] -> 3-hydroxypropionyl-CoA [mitochondria] + NADP+ [mitochondria] | several | - | - | -
(reversible) (No5) | 4.78927e-05 prot_Q92506 [extracellular] + pmet_HMR_9804_REV [mitochondria] -> 3-hydroxypropionyl-CoA [mitochondria] + NADP+ [mitochondria] | several | - | - | -
(reversible) (No6) | 0.000925926 prot_Q8IZV5 [extracellular] + pmet_HMR_9804_REV [mitochondria] -> 3-hydroxypropionyl-CoA [mitochondria] + NADP+ [mitochondria] | several | - | - | -
(reversible) (No7) | 1.55183e-06 prot_Q5I0G3 [extracellular] + pmet_HMR_9804_REV [mitochondria] -> 3-hydroxypropionyl-CoA [mitochondria] + NADP+ [mitochondria] | several | - | - | -
(reversible) (No8) | 1.55183e-06 prot_Q96NR8 [extracellular] + pmet_HMR_9804_REV [mitochondria] -> 3-hydroxypropionyl-CoA [mitochondria] + NADP+ [mitochondria] | several | - | - | -
(reversible) (No9) | 1.55183e-06 prot_Q8N4T8 [extracellular] + pmet_HMR_9804_REV [mitochondria] -> 3-hydroxypropionyl-CoA [mitochondria] + NADP+ [mitochondria] | several | - | - | -
(reversible) (No10) | 1.55183e-06 prot_Q13363 [extracellular] + pmet_HMR_9804_REV [mitochondria] -> 3-hydroxypropionyl-CoA [mitochondria] + NADP+ [mitochondria] | several | - | - | -
(reversible) (No11) | 1.55183e-06 prot_Q8NBN7 [extracellular] + pmet_HMR_9804_REV [mitochondria] -> 3-hydroxypropionyl-CoA [mitochondria] + NADP+ [mitochondria] | several | - | - | -
(reversible) (No12) | 2.00997e-07 prot_Q9BUT1 [extracellular] + pmet_HMR_9804_REV [mitochondria] -> 3-hydroxypropionyl-CoA [mitochondria] + NADP+ [mitochondria] | several | - | - | -
(reversible) (No13) | 1.55183e-06 prot_Q7Z5J1 [extracellular] + pmet_HMR_9804_REV [mitochondria] -> 3-hydroxypropionyl-CoA [mitochondria] + NADP+ [mitochondria] | several | - | - | -
(reversible) (No14) | 1.55183e-06 prot_Q8NEX9 [extracellular] + pmet_HMR_9804_REV [mitochondria] -> 3-hydroxypropionyl-CoA [mitochondria] + NADP+ [mitochondria] | several | - | - | -
(reversible) (No15) | 0.0138889 prot_Q8N3Y7 [extracellular] + pmet_HMR_9804_REV [mitochondria] -> 3-hydroxypropionyl-CoA [mitochondria] + NADP+ [mitochondria] | several | - | - | -
(reversible) (No16) | 1.55183e-06 prot_P80365 [extracellular] + pmet_HMR_9804_REV [mitochondria] -> 3-hydroxypropionyl-CoA [mitochondria] + NADP+ [mitochondria] | several | - | - | -
(reversible) (No17) | 1.55183e-06 prot_A6NKP2 [extracellular] + pmet_HMR_9804_REV [mitochondria] -> 3-hydroxypropionyl-CoA [mitochondria] + NADP+ [mitochondria] | several | - | - | -
(reversible) (No18) | 1.55183e-06 prot_Q8WUS8 [extracellular] + pmet_HMR_9804_REV [mitochondria] -> 3-hydroxypropionyl-CoA [mitochondria] + NADP+ [mitochondria] | several | - | - | -
(reversible) (No19) | 1.55183e-06 prot_Q9NZC7 [extracellular] + pmet_HMR_9804_REV [mitochondria] -> 3-hydroxypropionyl-CoA [mitochondria] + NADP+ [mitochondria] | several | - | - | -
(reversible) (No20) | 0.00019425 prot_Q04828 [extracellular] + pmet_HMR_9804_REV [mitochondria] -> 3-hydroxypropionyl-CoA [mitochondria] + NADP+ [mitochondria] | several | - | - | -
(reversible) (No21) | 5.77741e-08 prot_P11766 [extracellular] + pmet_HMR_9804_REV [mitochondria] -> 3-hydroxypropionyl-CoA [mitochondria] + NADP+ [mitochondria] | several | - | - | -
(reversible) (No22) | 1.55183e-06 prot_O60218 [extracellular] + pmet_HMR_9804_REV [mitochondria] -> 3-hydroxypropionyl-CoA [mitochondria] + NADP+ [mitochondria] | several | - | - | -
(reversible) (No23) | 4.78927e-05 prot_Q8NBQ5 [extracellular] + pmet_HMR_9804_REV [mitochondria] -> 3-hydroxypropionyl-CoA [mitochondria] + NADP+ [mitochondria] | several | - | - | -
(reversible) (No24) | 0.000661376 prot_P17516 [extracellular] + pmet_HMR_9804_REV [mitochondria] -> 3-hydroxypropionyl-CoA [mitochondria] + NADP+ [mitochondria] | several | - | - | -
(reversible) (No25) | 4.78927e-05 prot_C9JRZ8 [extracellular] + pmet_HMR_9804_REV [mitochondria] -> 3-hydroxypropionyl-CoA [mitochondria] + NADP+ [mitochondria] | several | - | - | -
(reversible) (No26) | 1.55183e-06 prot_Q9HBH5 [extracellular] + pmet_HMR_9804_REV [mitochondria] -> 3-hydroxypropionyl-CoA [mitochondria] + NADP+ [mitochondria] | several | - | - | -
(reversible) (No1) | 3.75375e-07 prot_Q02338 [extracellular] + pmet_HMR_4461_REV [mitochondria] -> (R)-3-hydroxybutanoate [mitochondria] + NAD+ [mitochondria] | several | - | - | -
(reversible) (No2) | 3.75375e-07 prot_Q9BUT1 [extracellular] + pmet_HMR_4461_REV [mitochondria] -> (R)-3-hydroxybutanoate [mitochondria] + NAD+ [mitochondria] | several | - | - | -
(reversible) (No1) | 1.04154e-06 prot_P07195 [extracellular] + pmet_HMR_5351_REV [cytosol] -> 2-hydroxybutyrate [cytosol] + NAD+ [cytosol] | several | - | - | -
(reversible) (No2) | 1.04154e-06 prot_Q8IX04 [extracellular] + pmet_HMR_5351_REV [cytosol] -> 2-hydroxybutyrate [cytosol] + NAD+ [cytosol] | several | - | - | -
(reversible) (No3) | 1.04154e-06 prot_P07864 [extracellular] + pmet_HMR_5351_REV [cytosol] -> 2-hydroxybutyrate [cytosol] + NAD+ [cytosol] | several | - | - | -
(reversible) (No4) | 1.04154e-06 prot_Q6ZMR3 [extracellular] + pmet_HMR_5351_REV [cytosol] -> 2-hydroxybutyrate [cytosol] + NAD+ [cytosol] | several | - | - | -
(reversible) (No5) | 1.04154e-06 prot_Q9BYZ2 [extracellular] + pmet_HMR_5351_REV [cytosol] -> 2-hydroxybutyrate [cytosol] + NAD+ [cytosol] | several | - | - | -
(reversible) (No1) | 5.81004e-06 prot_Q9NXR7 [extracellular] + pmet_HMR_4350_REV [cytosol] -> ADP [cytosol] + ribose-5-phosphate [cytosol] | several | - | - | -
(reversible) (No2) | 5.81004e-06 prot_Q9H477 [extracellular] + pmet_HMR_4350_REV [cytosol] -> ADP [cytosol] + ribose-5-phosphate [cytosol] | several | - | - | -
(reversible) (No1) | 1.67508e-07 prot_P36871 [extracellular] + pmet_HMR_4354_REV [cytosol] -> ribose-1-phosphate [cytosol] | several | - | - | -
(reversible) (No2) | 1.67508e-07 prot_Q96G03 [extracellular] + pmet_HMR_4354_REV [cytosol] -> ribose-1-phosphate [cytosol] | several | - | - | -
(reversible) (No1) | 1.19327e-05 prot_P51854 [extracellular] + pmet_HMR_4404_REV [cytosol] -> D-xylulose-5-phosphate [cytosol] + erythrose-4-phosphate [cytosol] | several | - | - | -
(reversible) (No2) | 1.19327e-05 prot_Q9H0I9 [extracellular] + pmet_HMR_4404_REV [cytosol] -> D-xylulose-5-phosphate [cytosol] + erythrose-4-phosphate [cytosol] | several | - | - | -
(reversible) (No3) | 1.19327e-05 prot_P29401 [extracellular] + pmet_HMR_4404_REV [cytosol] -> D-xylulose-5-phosphate [cytosol] + erythrose-4-phosphate [cytosol] | several | - | - | -
(reversible) (No1) | 4.93827e-06 prot_P21673 [extracellular] + pmet_HMR_4476_REV [cytosol] -> 6-phospho-D-gluconate [cytosol] + ADP [cytosol] | several | - | - | -
(reversible) (No2) | 4.93827e-06 prot_Q96F10 [extracellular] + pmet_HMR_4476_REV [cytosol] -> 6-phospho-D-gluconate [cytosol] + ADP [cytosol] | several | - | - | -
(reversible) (No1) | 1.19327e-05 prot_P51854 [extracellular] + pmet_HMR_4501_REV [cytosol] -> D-xylulose-5-phosphate [cytosol] + ribose-5-phosphate [cytosol] | several | - | - | -
(reversible) (No2) | 1.19327e-05 prot_Q9H0I9 [extracellular] + pmet_HMR_4501_REV [cytosol] -> D-xylulose-5-phosphate [cytosol] + ribose-5-phosphate [cytosol] | several | - | - | -
(reversible) (No3) | 1.19327e-05 prot_P29401 [extracellular] + pmet_HMR_4501_REV [cytosol] -> D-xylulose-5-phosphate [cytosol] + ribose-5-phosphate [cytosol] | several | - | - | -
(reversible) (No1) | 7.78089e-07 prot_Q01813 [extracellular] + pmet_HMR_4567_REV [cytosol] -> ADP [cytosol] + sedoheptulose-1,7-bisphosphate [cytosol] | several | - | - | -
(reversible) (No2) | 7.78089e-07 prot_P17858 [extracellular] + pmet_HMR_4567_REV [cytosol] -> ADP [cytosol] + sedoheptulose-1,7-bisphosphate [cytosol] | several | - | - | -
(reversible) (No3) | 7.78089e-07 prot_P08237 [extracellular] + pmet_HMR_4567_REV [cytosol] -> ADP [cytosol] + sedoheptulose-1,7-bisphosphate [cytosol] | several | - | - | -
(reversible) (No1) | 7.78089e-07 prot_Q01813 [extracellular] + pmet_HMR_4568_REV [cytosol] -> sedoheptulose-1,7-bisphosphate [cytosol] + UDP [cytosol] | several | - | - | -
(reversible) (No2) | 7.78089e-07 prot_P17858 [extracellular] + pmet_HMR_4568_REV [cytosol] -> sedoheptulose-1,7-bisphosphate [cytosol] + UDP [cytosol] | several | - | - | -
(reversible) (No3) | 7.78089e-07 prot_P08237 [extracellular] + pmet_HMR_4568_REV [cytosol] -> sedoheptulose-1,7-bisphosphate [cytosol] + UDP [cytosol] | several | - | - | -
(reversible) (No1) | 1.67508e-07 prot_Q96G03 [extracellular] + pmet_HMR_4710_REV [cytosol] -> 2-deoxy-D-ribose-1-phosphate [cytosol] | several | - | - | -
(reversible) (No2) | 1.67508e-07 prot_Q9HBF5 [extracellular] + pmet_HMR_4710_REV [cytosol] -> 2-deoxy-D-ribose-1-phosphate [cytosol] | several | - | - | -
(reversible) (No1) | 6.13196e-06 prot_P43353 [extracellular] + pmet_HMR_4841_REV [cytosol] -> H+ [cytosol] + NADH [cytosol] + ribose [cytosol] | several | - | - | -
(reversible) (No2) | 6.13196e-06 prot_P30838 [extracellular] + pmet_HMR_4841_REV [cytosol] -> H+ [cytosol] + NADH [cytosol] + ribose [cytosol] | several | - | - | -
(reversible) (No3) | 6.13196e-06 prot_P48448 [extracellular] + pmet_HMR_4841_REV [cytosol] -> H+ [cytosol] + NADH [cytosol] + ribose [cytosol] | several | - | - | -
(reversible) (No4) | 6.13196e-06 prot_P47895 [extracellular] + pmet_HMR_4841_REV [cytosol] -> H+ [cytosol] + NADH [cytosol] + ribose [cytosol] | several | - | - | -
(reversible) (No1) | 7.12251e-07 prot_O95479 [extracellular] + pmet_HMR_8653_REV [endoplasmic reticulum] -> glucono-1,5-lactone-6-phosphate [endoplasmic reticulum] + H+ [endoplasmic reticulum] + NADH [endoplasmic reticulum] | several | - | - | -
(reversible) (No2) | 8.2268e-08 prot_O95336 [extracellular] + pmet_HMR_8653_REV [endoplasmic reticulum] -> glucono-1,5-lactone-6-phosphate [endoplasmic reticulum] + H+ [endoplasmic reticulum] + NADH [endoplasmic reticulum] | several | - | - | -
(reversible) (No1) | 3.15836e-07 prot_P54819 [extracellular] + pmet_HMR_4002_REV [cytosol] -> 2 ADP [cytosol] | several | - | - | -
(reversible) (No2) | 3.15836e-07 prot_Q9Y3D8 [extracellular] + pmet_HMR_4002_REV [cytosol] -> 2 ADP [cytosol] | several | - | - | -
(reversible) (No3) | 3.15836e-07 prot_P00568 [extracellular] + pmet_HMR_4002_REV [cytosol] -> 2 ADP [cytosol] | several | - | - | -
(reversible) (No4) | 3.15836e-07 prot_Q96M32 [extracellular] + pmet_HMR_4002_REV [cytosol] -> 2 ADP [cytosol] | several | - | - | -
(reversible) (No5) | 1.05219e-06 prot_P27144 [extracellular] + pmet_HMR_4002_REV [cytosol] -> 2 ADP [cytosol] | several | - | - | -
(reversible) (No6) | 3.15836e-07 prot_Q9Y6K8 [extracellular] + pmet_HMR_4002_REV [cytosol] -> 2 ADP [cytosol] | several | - | - | -
(reversible) (No7) | 1.05219e-06 prot_Q5TCS8 [extracellular] + pmet_HMR_4002_REV [cytosol] -> 2 ADP [cytosol] | several | - | - | -
(reversible) (No8) | 3.15836e-07 prot_Q96MA6 [extracellular] + pmet_HMR_4002_REV [cytosol] -> 2 ADP [cytosol] | several | - | - | -
(reversible) (No1) | 3.15836e-07 prot_P54819 [extracellular] + pmet_HMR_4004_REV [mitochondria] -> 2 ADP [mitochondria] | several | - | - | -
(reversible) (No2) | 3.15836e-07 prot_Q9Y3D8 [extracellular] + pmet_HMR_4004_REV [mitochondria] -> 2 ADP [mitochondria] | several | - | - | -
(reversible) (No3) | 3.15836e-07 prot_P00568 [extracellular] + pmet_HMR_4004_REV [mitochondria] -> 2 ADP [mitochondria] | several | - | - | -
(reversible) (No4) | 3.15836e-07 prot_Q96M32 [extracellular] + pmet_HMR_4004_REV [mitochondria] -> 2 ADP [mitochondria] | several | - | - | -
(reversible) (No5) | 1.05219e-06 prot_P27144 [extracellular] + pmet_HMR_4004_REV [mitochondria] -> 2 ADP [mitochondria] | several | - | - | -
(reversible) (No6) | 3.15836e-07 prot_Q9Y6K8 [extracellular] + pmet_HMR_4004_REV [mitochondria] -> 2 ADP [mitochondria] | several | - | - | -
(reversible) (No7) | 1.05219e-06 prot_Q5TCS8 [extracellular] + pmet_HMR_4004_REV [mitochondria] -> 2 ADP [mitochondria] | several | - | - | -
(reversible) (No8) | 3.15836e-07 prot_Q96MA6 [extracellular] + pmet_HMR_4004_REV [mitochondria] -> 2 ADP [mitochondria] | several | - | - | -
(reversible) (No1) | 0.000159642 prot_Q9UPQ9 [extracellular] + pmet_HMR_4412_REV [cytosol] -> AMP [cytosol] + fumarate [cytosol] | several | - | - | -
(reversible) (No2) | 0.000159642 prot_P30566 [extracellular] + pmet_HMR_4412_REV [cytosol] -> AMP [cytosol] + fumarate [cytosol] | several | - | - | -
(reversible) (No1) | 3.15836e-07 prot_P54819 [extracellular] + pmet_HMR_4480_REV [cytosol] -> ADP [cytosol] + dADP [cytosol] | several | - | - | -
(reversible) (No2) | 6.82501e-06 prot_P49748 [extracellular] + pmet_HMR_4480_REV [cytosol] -> ADP [cytosol] + dADP [cytosol] | several | - | - | -
(reversible) (No3) | 3.15836e-07 prot_Q9Y3D8 [extracellular] + pmet_HMR_4480_REV [cytosol] -> ADP [cytosol] + dADP [cytosol] | several | - | - | -
(reversible) (No4) | 12.8601 prot_O15254 [extracellular] + pmet_HMR_4480_REV [cytosol] -> ADP [cytosol] + dADP [cytosol] | several | - | - | -
(reversible) (No5) | 3.15836e-07 prot_P00568 [extracellular] + pmet_HMR_4480_REV [cytosol] -> ADP [cytosol] + dADP [cytosol] | several | - | - | -
(reversible) (No6) | 1.44676e-05 prot_P11310 [extracellular] + pmet_HMR_4480_REV [cytosol] -> ADP [cytosol] + dADP [cytosol] | several | - | - | -
(reversible) (No7) | 3.15836e-07 prot_Q96M32 [extracellular] + pmet_HMR_4480_REV [cytosol] -> ADP [cytosol] + dADP [cytosol] | several | - | - | -
(reversible) (No8) | 1.05219e-06 prot_P27144 [extracellular] + pmet_HMR_4480_REV [cytosol] -> ADP [cytosol] + dADP [cytosol] | several | - | - | -
(reversible) (No9) | 2.86369e-08 prot_Q9UKU7 [extracellular] + pmet_HMR_4480_REV [cytosol] -> ADP [cytosol] + dADP [cytosol] | several | - | - | -
(reversible) (No10) | 3.15836e-07 prot_Q9Y6K8 [extracellular] + pmet_HMR_4480_REV [cytosol] -> ADP [cytosol] + dADP [cytosol] | several | - | - | -
(reversible) (No11) | 5.55556e-07 prot_Q5TCS8 [extracellular] + pmet_HMR_4480_REV [cytosol] -> ADP [cytosol] + dADP [cytosol] | several | - | - | -
(reversible) (No12) | 3.15836e-07 prot_Q96MA6 [extracellular] + pmet_HMR_4480_REV [cytosol] -> ADP [cytosol] + dADP [cytosol] | several | - | - | -
(reversible) (No13) | 2.86369e-08 prot_Q9H845 [extracellular] + pmet_HMR_4480_REV [cytosol] -> ADP [cytosol] + dADP [cytosol] | several | - | - | -
(reversible) (No1) | 3.38753e-05 prot_P19971 [extracellular] + pmet_HMR_4603_REV [cytosol] -> 2-deoxy-D-ribose-1-phosphate [cytosol] + guanine [cytosol] | several | - | - | -
(reversible) (No2) | 2.52525e-06 prot_P00491 [extracellular] + pmet_HMR_4603_REV [cytosol] -> 2-deoxy-D-ribose-1-phosphate [cytosol] + guanine [cytosol] | several | - | - | -
(reversible) (No1) | 3.38753e-05 prot_P19971 [extracellular] + pmet_HMR_4695_REV [cytosol] -> 2-deoxy-D-ribose-1-phosphate [cytosol] + adenine [cytosol] | several | - | - | -
(reversible) (No2) | 2.52525e-06 prot_P00491 [extracellular] + pmet_HMR_4695_REV [cytosol] -> 2-deoxy-D-ribose-1-phosphate [cytosol] + adenine [cytosol] | several | - | - | -
(reversible) (No1) | 3.38753e-05 prot_P19971 [extracellular] + pmet_HMR_4709_REV [cytosol] -> 2-deoxy-D-ribose-1-phosphate [cytosol] + hypoxanthine [cytosol] | several | - | - | -
(reversible) (No2) | 0.00031211 prot_P00491 [extracellular] + pmet_HMR_4709_REV [cytosol] -> 2-deoxy-D-ribose-1-phosphate [cytosol] + hypoxanthine [cytosol] | several | - | - | -
(reversible) (No1) | 3.11003e-06 prot_Q9UPQ9 [extracellular] + pmet_HMR_4812_REV [cytosol] -> AICAR [cytosol] + fumarate [cytosol] | several | - | - | -
(reversible) (No2) | 3.11003e-06 prot_P30566 [extracellular] + pmet_HMR_4812_REV [cytosol] -> AICAR [cytosol] + fumarate [cytosol] | several | - | - | -
(reversible) (No1) | 1.32749e-08 prot_P30041 [extracellular] + pmet_HMR_6602_REV [cytosol] -> H2O2 [cytosol] + urate [cytosol] | several | - | - | -
(reversible) (No2) | 2.04248e-05 prot_P11678 [extracellular] + pmet_HMR_6602_REV [cytosol] -> H2O2 [cytosol] + urate [cytosol] | several | - | - | -
(reversible) (No3) | 2.04248e-05 prot_Q92626 [extracellular] + pmet_HMR_6602_REV [cytosol] -> H2O2 [cytosol] + urate [cytosol] | several | - | - | -
(reversible) (No4) | 2.04248e-05 prot_A1KZ92 [extracellular] + pmet_HMR_6602_REV [cytosol] -> H2O2 [cytosol] + urate [cytosol] | several | - | - | -
(reversible) (No5) | 2.04248e-05 prot_P22079 [extracellular] + pmet_HMR_6602_REV [cytosol] -> H2O2 [cytosol] + urate [cytosol] | several | - | - | -
(reversible) (No1) | 1.05219e-06 prot_Q13232 [extracellular] + pmet_HMR_4016_REV [cytosol] -> ADP [cytosol] + GTP [cytosol] | several | - | - | -
(reversible) (No2) | 1.05219e-06 prot_O00746 [extracellular] + pmet_HMR_4016_REV [cytosol] -> ADP [cytosol] + GTP [cytosol] | several | - | - | -
(reversible) (No3) | 1.05219e-06 prot_P56597 [extracellular] + pmet_HMR_4016_REV [cytosol] -> ADP [cytosol] + GTP [cytosol] | several | - | - | -
(reversible) (No4) | 1.05219e-06 prot_Q9Y5B8 [extracellular] + pmet_HMR_4016_REV [cytosol] -> ADP [cytosol] + GTP [cytosol] | several | - | - | -
(reversible) (No5) | 1.05219e-06 prot_O75414 [extracellular] + pmet_HMR_4016_REV [cytosol] -> ADP [cytosol] + GTP [cytosol] | several | - | - | -
(reversible) (No6) | 1.05219e-06 prot_P15531 [extracellular] + pmet_HMR_4016_REV [cytosol] -> ADP [cytosol] + GTP [cytosol] | several | - | - | -
(reversible) (No7) | 1.05219e-06 prot_P22392 [extracellular] + pmet_HMR_4016_REV [cytosol] -> ADP [cytosol] + GTP [cytosol] | several | - | - | -
(reversible) (No1) | 1.05219e-06 prot_Q13232 [extracellular] + pmet_HMR_4018_REV [mitochondria] -> ADP [mitochondria] + GTP [mitochondria] | several | - | - | -
(reversible) (No2) | 1.05219e-06 prot_O00746 [extracellular] + pmet_HMR_4018_REV [mitochondria] -> ADP [mitochondria] + GTP [mitochondria] | several | - | - | -
(reversible) (No3) | 1.05219e-06 prot_P56597 [extracellular] + pmet_HMR_4018_REV [mitochondria] -> ADP [mitochondria] + GTP [mitochondria] | several | - | - | -
(reversible) (No4) | 1.05219e-06 prot_Q9Y5B8 [extracellular] + pmet_HMR_4018_REV [mitochondria] -> ADP [mitochondria] + GTP [mitochondria] | several | - | - | -
(reversible) (No5) | 1.05219e-06 prot_O75414 [extracellular] + pmet_HMR_4018_REV [mitochondria] -> ADP [mitochondria] + GTP [mitochondria] | several | - | - | -
(reversible) (No6) | 1.05219e-06 prot_P15531 [extracellular] + pmet_HMR_4018_REV [mitochondria] -> ADP [mitochondria] + GTP [mitochondria] | several | - | - | -
(reversible) (No7) | 1.05219e-06 prot_P22392 [extracellular] + pmet_HMR_4018_REV [mitochondria] -> ADP [mitochondria] + GTP [mitochondria] | several | - | - | -
(reversible) (No1) | 1.05219e-06 prot_Q13232 [extracellular] + pmet_HMR_4044_REV [cytosol] -> ADP [cytosol] + dATP [cytosol] | several | - | - | -
(reversible) (No2) | 1.05219e-06 prot_O00746 [extracellular] + pmet_HMR_4044_REV [cytosol] -> ADP [cytosol] + dATP [cytosol] | several | - | - | -
(reversible) (No3) | 1.05219e-06 prot_P56597 [extracellular] + pmet_HMR_4044_REV [cytosol] -> ADP [cytosol] + dATP [cytosol] | several | - | - | -
(reversible) (No4) | 1.05219e-06 prot_Q9Y5B8 [extracellular] + pmet_HMR_4044_REV [cytosol] -> ADP [cytosol] + dATP [cytosol] | several | - | - | -
(reversible) (No5) | 1.05219e-06 prot_O75414 [extracellular] + pmet_HMR_4044_REV [cytosol] -> ADP [cytosol] + dATP [cytosol] | several | - | - | -
(reversible) (No6) | 1.05219e-06 prot_P15531 [extracellular] + pmet_HMR_4044_REV [cytosol] -> ADP [cytosol] + dATP [cytosol] | several | - | - | -
(reversible) (No7) | 1.05219e-06 prot_P22392 [extracellular] + pmet_HMR_4044_REV [cytosol] -> ADP [cytosol] + dATP [cytosol] | several | - | - | -
(reversible) (No1) | 1.05219e-06 prot_Q13232 [extracellular] + pmet_HMR_4291_REV [cytosol] -> ADP [cytosol] + ITP [cytosol] | several | - | - | -
(reversible) (No2) | 1.05219e-06 prot_O00746 [extracellular] + pmet_HMR_4291_REV [cytosol] -> ADP [cytosol] + ITP [cytosol] | several | - | - | -
(reversible) (No3) | 1.05219e-06 prot_P56597 [extracellular] + pmet_HMR_4291_REV [cytosol] -> ADP [cytosol] + ITP [cytosol] | several | - | - | -
(reversible) (No4) | 1.05219e-06 prot_Q9Y5B8 [extracellular] + pmet_HMR_4291_REV [cytosol] -> ADP [cytosol] + ITP [cytosol] | several | - | - | -
(reversible) (No5) | 1.05219e-06 prot_O75414 [extracellular] + pmet_HMR_4291_REV [cytosol] -> ADP [cytosol] + ITP [cytosol] | several | - | - | -
(reversible) (No6) | 1.05219e-06 prot_P15531 [extracellular] + pmet_HMR_4291_REV [cytosol] -> ADP [cytosol] + ITP [cytosol] | several | - | - | -
(reversible) (No7) | 1.05219e-06 prot_P22392 [extracellular] + pmet_HMR_4291_REV [cytosol] -> ADP [cytosol] + ITP [cytosol] | several | - | - | -
(reversible) (No1) | 1.05219e-06 prot_Q13232 [extracellular] + pmet_HMR_4570_REV [cytosol] -> ADP [cytosol] + dGTP [cytosol] | several | - | - | -
(reversible) (No2) | 1.05219e-06 prot_O00746 [extracellular] + pmet_HMR_4570_REV [cytosol] -> ADP [cytosol] + dGTP [cytosol] | several | - | - | -
(reversible) (No3) | 1.05219e-06 prot_P56597 [extracellular] + pmet_HMR_4570_REV [cytosol] -> ADP [cytosol] + dGTP [cytosol] | several | - | - | -
(reversible) (No4) | 1.05219e-06 prot_Q9Y5B8 [extracellular] + pmet_HMR_4570_REV [cytosol] -> ADP [cytosol] + dGTP [cytosol] | several | - | - | -
(reversible) (No5) | 1.05219e-06 prot_O75414 [extracellular] + pmet_HMR_4570_REV [cytosol] -> ADP [cytosol] + dGTP [cytosol] | several | - | - | -
(reversible) (No6) | 1.05219e-06 prot_P15531 [extracellular] + pmet_HMR_4570_REV [cytosol] -> ADP [cytosol] + dGTP [cytosol] | several | - | - | -
(reversible) (No7) | 1.05219e-06 prot_P22392 [extracellular] + pmet_HMR_4570_REV [cytosol] -> ADP [cytosol] + dGTP [cytosol] | several | - | - | -
(reversible) (No1) | 1.05219e-06 prot_Q13232 [extracellular] + pmet_HMR_4006_REV [cytosol] -> ADP [cytosol] + UTP [cytosol] | several | - | - | -
(reversible) (No2) | 1.05219e-06 prot_O00746 [extracellular] + pmet_HMR_4006_REV [cytosol] -> ADP [cytosol] + UTP [cytosol] | several | - | - | -
(reversible) (No3) | 1.05219e-06 prot_P56597 [extracellular] + pmet_HMR_4006_REV [cytosol] -> ADP [cytosol] + UTP [cytosol] | several | - | - | -
(reversible) (No4) | 1.05219e-06 prot_Q9Y5B8 [extracellular] + pmet_HMR_4006_REV [cytosol] -> ADP [cytosol] + UTP [cytosol] | several | - | - | -
(reversible) (No5) | 1.05219e-06 prot_O75414 [extracellular] + pmet_HMR_4006_REV [cytosol] -> ADP [cytosol] + UTP [cytosol] | several | - | - | -
(reversible) (No6) | 1.05219e-06 prot_P15531 [extracellular] + pmet_HMR_4006_REV [cytosol] -> ADP [cytosol] + UTP [cytosol] | several | - | - | -
(reversible) (No7) | 1.05219e-06 prot_P22392 [extracellular] + pmet_HMR_4006_REV [cytosol] -> ADP [cytosol] + UTP [cytosol] | several | - | - | -
(reversible) (No1) | 1.05219e-06 prot_Q13232 [extracellular] + pmet_HMR_4028_REV [cytosol] -> ADP [cytosol] + CTP [cytosol] | several | - | - | -
(reversible) (No2) | 1.05219e-06 prot_O00746 [extracellular] + pmet_HMR_4028_REV [cytosol] -> ADP [cytosol] + CTP [cytosol] | several | - | - | -
(reversible) (No3) | 1.05219e-06 prot_P56597 [extracellular] + pmet_HMR_4028_REV [cytosol] -> ADP [cytosol] + CTP [cytosol] | several | - | - | -
(reversible) (No4) | 1.05219e-06 prot_Q9Y5B8 [extracellular] + pmet_HMR_4028_REV [cytosol] -> ADP [cytosol] + CTP [cytosol] | several | - | - | -
(reversible) (No5) | 1.05219e-06 prot_O75414 [extracellular] + pmet_HMR_4028_REV [cytosol] -> ADP [cytosol] + CTP [cytosol] | several | - | - | -
(reversible) (No6) | 1.05219e-06 prot_P15531 [extracellular] + pmet_HMR_4028_REV [cytosol] -> ADP [cytosol] + CTP [cytosol] | several | - | - | -
(reversible) (No7) | 1.05219e-06 prot_P22392 [extracellular] + pmet_HMR_4028_REV [cytosol] -> ADP [cytosol] + CTP [cytosol] | several | - | - | -
(reversible) (No1) | 1.05219e-06 prot_Q13232 [extracellular] + pmet_HMR_4030_REV [mitochondria] -> ADP [mitochondria] + CTP [mitochondria] | several | - | - | -
(reversible) (No2) | 1.05219e-06 prot_O00746 [extracellular] + pmet_HMR_4030_REV [mitochondria] -> ADP [mitochondria] + CTP [mitochondria] | several | - | - | -
(reversible) (No3) | 1.05219e-06 prot_P56597 [extracellular] + pmet_HMR_4030_REV [mitochondria] -> ADP [mitochondria] + CTP [mitochondria] | several | - | - | -
(reversible) (No4) | 1.05219e-06 prot_Q9Y5B8 [extracellular] + pmet_HMR_4030_REV [mitochondria] -> ADP [mitochondria] + CTP [mitochondria] | several | - | - | -
(reversible) (No5) | 1.05219e-06 prot_O75414 [extracellular] + pmet_HMR_4030_REV [mitochondria] -> ADP [mitochondria] + CTP [mitochondria] | several | - | - | -
(reversible) (No6) | 1.05219e-06 prot_P15531 [extracellular] + pmet_HMR_4030_REV [mitochondria] -> ADP [mitochondria] + CTP [mitochondria] | several | - | - | -
(reversible) (No7) | 1.05219e-06 prot_P22392 [extracellular] + pmet_HMR_4030_REV [mitochondria] -> ADP [mitochondria] + CTP [mitochondria] | several | - | - | -
(reversible) (No1) | 1.05219e-06 prot_Q13232 [extracellular] + pmet_HMR_4670_REV [cytosol] -> ADP [cytosol] + dCTP [cytosol] | several | - | - | -
(reversible) (No2) | 1.05219e-06 prot_O00746 [extracellular] + pmet_HMR_4670_REV [cytosol] -> ADP [cytosol] + dCTP [cytosol] | several | - | - | -
(reversible) (No3) | 1.05219e-06 prot_P56597 [extracellular] + pmet_HMR_4670_REV [cytosol] -> ADP [cytosol] + dCTP [cytosol] | several | - | - | -
(reversible) (No4) | 1.05219e-06 prot_Q9Y5B8 [extracellular] + pmet_HMR_4670_REV [cytosol] -> ADP [cytosol] + dCTP [cytosol] | several | - | - | -
(reversible) (No5) | 1.05219e-06 prot_O75414 [extracellular] + pmet_HMR_4670_REV [cytosol] -> ADP [cytosol] + dCTP [cytosol] | several | - | - | -
(reversible) (No6) | 1.05219e-06 prot_P15531 [extracellular] + pmet_HMR_4670_REV [cytosol] -> ADP [cytosol] + dCTP [cytosol] | several | - | - | -
(reversible) (No7) | 1.05219e-06 prot_P22392 [extracellular] + pmet_HMR_4670_REV [cytosol] -> ADP [cytosol] + dCTP [cytosol] | several | - | - | -
(reversible) (No1) | 1.05219e-06 prot_Q13232 [extracellular] + pmet_HMR_4673_REV [cytosol] -> ADP [cytosol] + dUTP [cytosol] | several | - | - | -
(reversible) (No2) | 1.05219e-06 prot_O00746 [extracellular] + pmet_HMR_4673_REV [cytosol] -> ADP [cytosol] + dUTP [cytosol] | several | - | - | -
(reversible) (No3) | 1.05219e-06 prot_P56597 [extracellular] + pmet_HMR_4673_REV [cytosol] -> ADP [cytosol] + dUTP [cytosol] | several | - | - | -
(reversible) (No4) | 1.05219e-06 prot_Q9Y5B8 [extracellular] + pmet_HMR_4673_REV [cytosol] -> ADP [cytosol] + dUTP [cytosol] | several | - | - | -
(reversible) (No5) | 1.05219e-06 prot_O75414 [extracellular] + pmet_HMR_4673_REV [cytosol] -> ADP [cytosol] + dUTP [cytosol] | several | - | - | -
(reversible) (No6) | 1.05219e-06 prot_P15531 [extracellular] + pmet_HMR_4673_REV [cytosol] -> ADP [cytosol] + dUTP [cytosol] | several | - | - | -
(reversible) (No7) | 1.05219e-06 prot_P22392 [extracellular] + pmet_HMR_4673_REV [cytosol] -> ADP [cytosol] + dUTP [cytosol] | several | - | - | -
(reversible) (No1) | 2.08855e-05 prot_Q13232 [extracellular] + pmet_HMR_6614_REV [cytosol] -> dADP [cytosol] + dTTP [cytosol] | several | - | - | -
(reversible) (No2) | 2.08855e-05 prot_O00746 [extracellular] + pmet_HMR_6614_REV [cytosol] -> dADP [cytosol] + dTTP [cytosol] | several | - | - | -
(reversible) (No3) | 2.08855e-05 prot_P56597 [extracellular] + pmet_HMR_6614_REV [cytosol] -> dADP [cytosol] + dTTP [cytosol] | several | - | - | -
(reversible) (No4) | 2.08855e-05 prot_Q9Y5B8 [extracellular] + pmet_HMR_6614_REV [cytosol] -> dADP [cytosol] + dTTP [cytosol] | several | - | - | -
(reversible) (No5) | 2.08855e-05 prot_O75414 [extracellular] + pmet_HMR_6614_REV [cytosol] -> dADP [cytosol] + dTTP [cytosol] | several | - | - | -
(reversible) (No6) | 2.08855e-05 prot_P15531 [extracellular] + pmet_HMR_6614_REV [cytosol] -> dADP [cytosol] + dTTP [cytosol] | several | - | - | -
(reversible) (No7) | 2.08855e-05 prot_P22392 [extracellular] + pmet_HMR_6614_REV [cytosol] -> dADP [cytosol] + dTTP [cytosol] | several | - | - | -
(reversible) (No1) | 2.08855e-05 prot_Q13232 [extracellular] + pmet_HMR_6615_REV [mitochondria] -> dADP [mitochondria] + dTTP [mitochondria] | several | - | - | -
(reversible) (No2) | 2.08855e-05 prot_O00746 [extracellular] + pmet_HMR_6615_REV [mitochondria] -> dADP [mitochondria] + dTTP [mitochondria] | several | - | - | -
(reversible) (No3) | 2.08855e-05 prot_P56597 [extracellular] + pmet_HMR_6615_REV [mitochondria] -> dADP [mitochondria] + dTTP [mitochondria] | several | - | - | -
(reversible) (No4) | 2.08855e-05 prot_Q9Y5B8 [extracellular] + pmet_HMR_6615_REV [mitochondria] -> dADP [mitochondria] + dTTP [mitochondria] | several | - | - | -
(reversible) (No5) | 2.08855e-05 prot_O75414 [extracellular] + pmet_HMR_6615_REV [mitochondria] -> dADP [mitochondria] + dTTP [mitochondria] | several | - | - | -
(reversible) (No6) | 2.08855e-05 prot_P15531 [extracellular] + pmet_HMR_6615_REV [mitochondria] -> dADP [mitochondria] + dTTP [mitochondria] | several | - | - | -
(reversible) (No7) | 2.08855e-05 prot_P22392 [extracellular] + pmet_HMR_6615_REV [mitochondria] -> dADP [mitochondria] + dTTP [mitochondria] | several | - | - | -
(reversible) (No1) | 2.08855e-05 prot_Q13232 [extracellular] + pmet_HMR_6616_REV [nucleus] -> dADP [nucleus] + dTTP [nucleus] | several | - | - | -
(reversible) (No2) | 2.08855e-05 prot_O00746 [extracellular] + pmet_HMR_6616_REV [nucleus] -> dADP [nucleus] + dTTP [nucleus] | several | - | - | -
(reversible) (No3) | 2.08855e-05 prot_P56597 [extracellular] + pmet_HMR_6616_REV [nucleus] -> dADP [nucleus] + dTTP [nucleus] | several | - | - | -
(reversible) (No4) | 2.08855e-05 prot_Q9Y5B8 [extracellular] + pmet_HMR_6616_REV [nucleus] -> dADP [nucleus] + dTTP [nucleus] | several | - | - | -
(reversible) (No5) | 2.08855e-05 prot_O75414 [extracellular] + pmet_HMR_6616_REV [nucleus] -> dADP [nucleus] + dTTP [nucleus] | several | - | - | -
(reversible) (No6) | 2.08855e-05 prot_P15531 [extracellular] + pmet_HMR_6616_REV [nucleus] -> dADP [nucleus] + dTTP [nucleus] | several | - | - | -
(reversible) (No7) | 2.08855e-05 prot_P22392 [extracellular] + pmet_HMR_6616_REV [nucleus] -> dADP [nucleus] + dTTP [nucleus] | several | - | - | -
(reversible) (No1) | 2.08855e-05 prot_Q13232 [extracellular] + pmet_HMR_4635_REV [cytosol] -> ADP [cytosol] + dTTP [cytosol] | several | - | - | -
(reversible) (No2) | 2.08855e-05 prot_O00746 [extracellular] + pmet_HMR_4635_REV [cytosol] -> ADP [cytosol] + dTTP [cytosol] | several | - | - | -
(reversible) (No3) | 2.08855e-05 prot_P56597 [extracellular] + pmet_HMR_4635_REV [cytosol] -> ADP [cytosol] + dTTP [cytosol] | several | - | - | -
(reversible) (No4) | 2.08855e-05 prot_Q9Y5B8 [extracellular] + pmet_HMR_4635_REV [cytosol] -> ADP [cytosol] + dTTP [cytosol] | several | - | - | -
(reversible) (No5) | 2.08855e-05 prot_O75414 [extracellular] + pmet_HMR_4635_REV [cytosol] -> ADP [cytosol] + dTTP [cytosol] | several | - | - | -
(reversible) (No6) | 2.08855e-05 prot_P15531 [extracellular] + pmet_HMR_4635_REV [cytosol] -> ADP [cytosol] + dTTP [cytosol] | several | - | - | -
(reversible) (No7) | 2.08855e-05 prot_P22392 [extracellular] + pmet_HMR_4635_REV [cytosol] -> ADP [cytosol] + dTTP [cytosol] | several | - | - | -
(reversible) (No1) | 3.38753e-05 prot_P19971 [extracellular] + pmet_HMR_4485_REV [cytosol] -> 2-deoxy-D-ribose-1-phosphate [cytosol] + thymine [cytosol] | several | - | - | -
(No1) | H+ [cytosol] + NADH [cytosol] + thymine [cytosol] + 0.000249576 prot_Q12882 [extracellular] -> dihydrothymine [cytosol] + NAD+ [cytosol] | several | - | - | -
(No1) | dihydrothymine [cytosol] + H2O [cytosol] + 6.31313e-07 prot_Q14117 [extracellular] -> 3-ureidoisobutyrate [cytosol] | several | - | - | -
(No1) | 3-ureidoisobutyrate [cytosol] + H2O [cytosol] + 0.00136936 prot_Q9UBR1 [extracellular] -> CO2 [cytosol] + D-3-amino-isobutanoate [cytosol] + NH3 [cytosol] | several | - | - | -
(No1) | H+ [cytosol] + NADPH [cytosol] + thymine [cytosol] + 0.000249576 prot_Q12882 [extracellular] -> dihydrothymine [cytosol] + NADP+ [cytosol] | several | - | - | -
(reversible) (No2) | 2.52525e-06 prot_P00491 [extracellular] + pmet_HMR_4485_REV [cytosol] -> 2-deoxy-D-ribose-1-phosphate [cytosol] + thymine [cytosol] | several | - | - | -
(reversible) (No1) | 1.85185e-06 prot_O95045 [extracellular] + pmet_HMR_4579_REV [cytosol] -> Pi [cytosol] + uridine [cytosol] | several | - | - | -
(reversible) (No2) | 1.85185e-06 prot_Q16831 [extracellular] + pmet_HMR_4579_REV [cytosol] -> Pi [cytosol] + uridine [cytosol] | several | - | - | -
(reversible) (No1) | 2.15332e-05 prot_Q7LG56 [extracellular] + pmet_HMR_6621_REV [mitochondria] -> dUTP [mitochondria] + H2O [mitochondria] + oxidized thioredoxin [mitochondria] | several | - | - | -
(reversible) (No2) | 2.15332e-05 prot_P10599 [extracellular] + pmet_HMR_6621_REV [mitochondria] -> dUTP [mitochondria] + H2O [mitochondria] + oxidized thioredoxin [mitochondria] | several | - | - | -
(reversible) (No3) | 2.15332e-05 prot_P23921 [extracellular] + pmet_HMR_6621_REV [mitochondria] -> dUTP [mitochondria] + H2O [mitochondria] + oxidized thioredoxin [mitochondria] | several | - | - | -
(reversible) (No4) | 2.15332e-05 prot_P31350 [extracellular] + pmet_HMR_6621_REV [mitochondria] -> dUTP [mitochondria] + H2O [mitochondria] + oxidized thioredoxin [mitochondria] | several | - | - | -
(reversible) (No1) | 2.35007e-07 prot_P14618 [extracellular] + pmet_HMR_6627_REV [cytosol] -> dTDP [cytosol] + PEP [cytosol] | several | - | - | -
(reversible) (No2) | 2.35007e-07 prot_P30613 [extracellular] + pmet_HMR_6627_REV [cytosol] -> dTDP [cytosol] + PEP [cytosol] | several | - | - | -
(reversible) (No1) | CMP [cytosol] + GTP [cytosol] + 2.13675e-06 prot_P30085 [extracellular] -> CDP [cytosol] + GDP [cytosol] | several | - | - | -
(reversible) (No1) | ATP [cytosol] + CMP [cytosol] + 2.13675e-06 prot_P30085 [extracellular] -> ADP [cytosol] + CDP [cytosol] | several | - | - | -
(reversible) (No1) | ATP [mitochondria] + CMP [mitochondria] + 2.13675e-06 prot_Q5EBM0 [extracellular] -> ADP [mitochondria] + CDP [mitochondria] | several | - | - | -
(reversible) (No1) | 1.85185e-06 prot_O95045 [extracellular] + pmet_HMR_4680_REV [cytosol] -> 2-deoxy-D-ribose-1-phosphate [cytosol] + uracil [cytosol] | several | - | - | -
(reversible) (No2) | 1.85185e-06 prot_Q16831 [extracellular] + pmet_HMR_4680_REV [cytosol] -> 2-deoxy-D-ribose-1-phosphate [cytosol] + uracil [cytosol] | several | - | - | -
(reversible) (No1) | AMP [cytosol] + GTP [cytosol] + 3.29785e-07 prot_Q9Y6K8 [extracellular] -> ADP [cytosol] + GDP [cytosol] | several | - | - | -
(reversible) (No1) | AMP [mitochondria] + GTP [mitochondria] + 5.62303e-06 prot_P27144 [extracellular] -> ADP [mitochondria] + GDP [mitochondria] | several | - | - | -
(reversible) (No1) | 1.05219e-06 prot_Q13232 [extracellular] + pmet_HMR_7878_REV [cytosol] -> ADP [cytosol] + dITP [cytosol] | several | - | - | -
(No1) | dITP [cytosol] + H+ [cytosol] + H2O [cytosol] + 4.2735e-07 prot_Q9BY32 [extracellular] -> dIMP [cytosol] + PPi [cytosol] | several | - | - | -
(No1) | dIMP [cytosol] + H2O [cytosol] + 2.86074e-07 prot_Q8TCD5 [extracellular] -> deoxyinosine [cytosol] + H+ [cytosol] + Pi [cytosol] | several | - | - | -
(reversible) (No2) | 1.05219e-06 prot_O00746 [extracellular] + pmet_HMR_7878_REV [cytosol] -> ADP [cytosol] + dITP [cytosol] | several | - | - | -
(reversible) (No3) | 1.05219e-06 prot_P56597 [extracellular] + pmet_HMR_7878_REV [cytosol] -> ADP [cytosol] + dITP [cytosol] | several | - | - | -
(reversible) (No4) | 1.05219e-06 prot_Q9Y5B8 [extracellular] + pmet_HMR_7878_REV [cytosol] -> ADP [cytosol] + dITP [cytosol] | several | - | - | -
(reversible) (No5) | 1.05219e-06 prot_O75414 [extracellular] + pmet_HMR_7878_REV [cytosol] -> ADP [cytosol] + dITP [cytosol] | several | - | - | -
(reversible) (No6) | 1.05219e-06 prot_P15531 [extracellular] + pmet_HMR_7878_REV [cytosol] -> ADP [cytosol] + dITP [cytosol] | several | - | - | -
(reversible) (No7) | 1.05219e-06 prot_P22392 [extracellular] + pmet_HMR_7878_REV [cytosol] -> ADP [cytosol] + dITP [cytosol] | several | - | - | -
(reversible) (No1) | ATP [nucleus] + GDP [nucleus] + 1.05219e-06 prot_P15531 [extracellular] -> ADP [nucleus] + GTP [nucleus] | several | - | - | -
(reversible) (No1) | ATP [mitochondria] + UDP [mitochondria] + 1.05219e-06 prot_O00746 [extracellular] -> ADP [mitochondria] + UTP [mitochondria] | several | - | - | -
(reversible) (No1) | ATP [nucleus] + UDP [nucleus] + 1.05219e-06 prot_P15531 [extracellular] -> ADP [nucleus] + UTP [nucleus] | several | - | - | -
(reversible) (No1) | ATP [nucleus] + CMP [nucleus] + 2.13675e-06 prot_P30085 [extracellular] -> ADP [nucleus] + CDP [nucleus] | several | - | - | -
(reversible) (No1) | CMP [nucleus] + GTP [nucleus] + 2.13675e-06 prot_P30085 [extracellular] -> CDP [nucleus] + GDP [nucleus] | several | - | - | -
(reversible) (No1) | 3.34672e-06 prot_P00367 [extracellular] + pmet_HMR_3802_REV [mitochondria] -> AKG [mitochondria] + H+ [mitochondria] + NADH [mitochondria] + NH3 [mitochondria] | several | - | - | -
(reversible) (No2) | 3.34672e-06 prot_P49448 [extracellular] + pmet_HMR_3802_REV [mitochondria] -> AKG [mitochondria] + H+ [mitochondria] + NADH [mitochondria] + NH3 [mitochondria] | several | - | - | -
(reversible) (No1) | 6.9514e-07 prot_P00367 [extracellular] + pmet_HMR_3804_REV [mitochondria] -> AKG [mitochondria] + H+ [mitochondria] + NADPH [mitochondria] + NH3 [mitochondria] | several | - | - | -
(reversible) (No2) | 6.9514e-07 prot_P49448 [extracellular] + pmet_HMR_3804_REV [mitochondria] -> AKG [mitochondria] + H+ [mitochondria] + NADPH [mitochondria] + NH3 [mitochondria] | several | - | - | -
(reversible) (No1) | 8.46883e-05 prot_P04424 [extracellular] + pmet_HMR_3813_REV [cytosol] -> arginine [cytosol] + fumarate [cytosol] | several | - | - | -

Subsystem: Transport